76856.6 (emmamglass/PATHGENN): Phenylalanine metabolism
Organism: Fusobacterium nucleatum subsp. nucleatum
11 reactions and 17 genes.
The model file names no subsystems; reactions are grouped by the subsystem or pathway that their identifiers have in BiGG, VMH, KEGG or MetaCyc, so a group may be only a fragment of its pathway.
Gene identifiers with a prefix, such as fnu:FN1152, appear to be sequence matches in KEGG and can belong to other species.

reaction | equation | compartment | EC | gene rule | PMID
Phenylalanine Transaminase | Phenylpyruvate + L-Glutamate <-> L-Phenylalanine + 2-Oxoglutarate | cytosol | 2.6.1.1, 2.6.1.5, 2.6.1.57 | fnu:FN1152 or aman:B6F84_11190 or fne:FSDG_00057 | -
Acetaldehyde Dehydrogenase (Acetylating) | NAD + CoA + Acetaldehyde <-> Acetyl-CoA + NADH + H+ | cytosol | 1.2.1.10 | cno:NT01CX_0488 | -
N-Benzoylglycine amidohydrolase | Hippurate + H2O <-> Benzoate + Glycine | cytosol | 3.5.1.32 | labp:FJ695_12265 or elr:ECO55CA74_22900 or avi:Avi_4372 or raa:Q7S_14435 | -
2-phenylacetamide amidohydrolase | 2-Phenylacetamide + H2O + H+ <-> NH3 + PACT | cytosol | 3.5.1.4 | lagg:B0E33_10030 or vei:Veis_0353 | -
Phenylacetate-Coa Ligase | PACT + ATP + CoA -> Phenylacetyl-CoA + PPi + AMP + 2 H+ | cytosol | 6.2.1.30 | dov:DSCO28_35770 or hau:Haur_0374 or dba:Dbac_1405 | -
3-Hydroxyadipyl-Coa Dehydrogenase | (3S)-3-Hydroxyadipyl-CoA + NAD <-> 3-Oxoadipyl-CoA + NADH + H+ | cytosol | 1.1.1.157, 1.1.1.35 | fnu:FN1019 | -
trans-Cinnamate,NADH:oxygen oxidoreductase (2,3-hydroxylating) | (E)-Cinnamate + NADH + O2 + H+ -> cis-3-(3-Carboxyethenyl)-3,5-cyclohexadiene-1,2-diol + NAD | cytosol | 1.14.12.19 | aman:B6F84_00775 | -
3-phenylpropanoate,NADH:oxygen oxidoreductase (2,3-hydroxylating) | Phenylpropanoate + NADH + O2 + H+ -> cis-3-(3-carboxyethyl)-3,5-cyclohexadiene-1,2-diol + NAD | cytosol | 1.14.12.19 | aman:B6F84_00775 | -
Caffeoyl-CoA O-methyltransferase | Caffeoyl-CoA + S-Adenosyl-L-methionine <-> Feruloyl-CoA + S-Adenosyl-homocysteine + H+ | cytosol | 2.1.1.104 | fnu:FN0314 | -
2-hydroxy-6-ketononotrienedioate hydrolase | 2-Hydroxy-6-ketononatrienedioate + H2O -> Oxopent-4-enoate + H+ + Fumarate | cytosol | 3.7.1.-, 3.7.1.14 | ise:JBKA6_1391 | -
2-Hydroxy-6-Oxonona-2,4-Diene-1,9-Dioate Succinylhydrolase | 2-Hydroxy-6-oxonona-2,4-diene-1,9-dioate + H2O -> Succinate + H+ + Oxopent-4-enoate | cytosol | 3.7.1.-, 3.7.1.14 | ise:JBKA6_1391 | -

Genes: fnu:FN1152, aman:B6F84_11190, fne:FSDG_00057, cno:NT01CX_0488, labp:FJ695_12265, elr:ECO55CA74_22900, avi:Avi_4372, raa:Q7S_14435, dov:DSCO28_35770, hau:Haur_0374, dba:Dbac_1405, lagg:B0E33_10030, vei:Veis_0353, fnu:FN1019, aman:B6F84_00775, fnu:FN0314, ise:JBKA6_1391